One subsystem of 1069640.6 (emmamglass/ProbioticsAndWomensHealth), a genome-scale metabolic model of Sneathia vaginalis: 9 reactions and 9 genes.
The model file names no subsystems; reactions are grouped by the subsystem or pathway that their identifiers have in BiGG, VMH, KEGG or MetaCyc, so a group may be only a fragment of its pathway.
The model names genes by KEGG entries, such as sns:VC03_03970. These are probably homologs, not this organism's own genes.

- L-Arginine + H2O => Citrulline + NH3 in the cytosol. ARGININE-DEIMINASE-RXN (EC 3.5.3.6), encoded by sns:VC03_03970.
- Ornithine + H+ => Putrescine + CO2 in the cytosol. Ornithine Decarboxylase (EC 4.1.1.17), encoded by nsh:GXM_10276.
- Acetyl-CoA + Putrescine => N-Acetylputrescine + CoA + H+ in the cytosol. Acetyl-Coa:Putrescine N-Acetyltransferase (EC 2.3.1.57), encoded by snl:BJD96_13545 or ans:ArsFIN_23580.
- 4-Guanidinobutanamide + H2O => 4-Guanidinobutanoate + NH3 in the cytosol. 4-Guanidinobutanamide amidohydrolase (EC 3.5.1.4), encoded by lagg:B0E33_10030.
- (2S,4R)-2-amino-4-hydroxypentanedioate + 2-Oxoglutarate <=> (2R)-2-hydroxy-4-oxopentanedioate + L-Glutamate in the cytosol. L-erythro-4-Hydroxyglutamate:2-oxoglutarate aminotransferase (EC 2.6.1.1, 2.6.1.23), encoded by sns:VC03_01165.
- Acetyl-CoA + L-Glutamate => N-Acetyl-L-glutamate + CoA + H+ in the cytosol. Amino-Acid N-Acetyltransferase (EC 2.3.1.1), encoded by meh:M301_2407.
- Allophanate + H2O + 3 H+ => 2 CO2 + 2 NH3 in the cytosol. Urea-1-carboxylate amidohydrolase (EC 3.5.1.54), encoded by ndp:E2C04_14660.
- Carbamoylphosphate + Ornithine => Phosphate + H+ + Citrulline in the cytosol. Carbamoyl-phosphate:L-ornithine carbamoyltransferase (EC 2.1.3.3), encoded by sns:VC03_03965.
- NAD + L-Proline <=> NADH + 2 H+ + 1-Pyrroline-5-carboxylate in the cytosol. L-Proline:NAD+ 5-oxidoreductase (EC 1.5.1.2), no gene assigned.

Genes: meh:M301_2407, sns:VC03_03970, nsh:GXM_10276, lagg:B0E33_10030, sns:VC03_01165, snl:BJD96_13545, ans:ArsFIN_23580, ndp:E2C04_14660, sns:VC03_03965

Subsystem: Arginine and proline metabolism